Cardiolipin Biosynthesis CL(14:0/i-20:0/a-21:0/a-21:0) (SMP0204239)

Organism: Homo sapiens
Category: Metabolite Pathway / Metabolic

Description
Cardiolipin (CL) is an important component of the inner mitochondrial membrane where it constitutes about 20% of the total lipid composition. It is essential for the optimal function of numerous enzymes that are involved in mitochondrial energy metabolism (Wikipedia). Cardiolipin biosynthesis occurs mainly in the mitochondria, but there also exists an alternative synthesis route for CDP-diacylglycerol that takes place in the endoplasmic reticulum. This second route may supplement this pathway. All membrane-localized enzymes are coloured dark green in the image. First, dihydroxyacetone phosphate (or glycerone phosphate) from glycolysis is used by the cytosolic enzyme glycerol-3-phosphate dehydrogenase [NAD(+)] to synthesize sn-glycerol 3-phosphate. Second, the mitochondrial outer membrane enzyme glycerol-3-phosphate acyltransferase esterifies an acyl-group to the sn-1 position of sn-glycerol 3-phosphate to form 1-acyl-sn-glycerol 3-phosphate (lysophosphatidic acid or LPA). Third, the enzyme 1-acyl-sn-glycerol-3-phosphate acyltransferase converts LPA into phosphatidic acid (PA or 1,2-diacyl-sn-glycerol 3-phosphate) by esterifying an acyl-group to the sn-2 position of the glycerol backbone. PA is then transferred to the inner mitochondrial membrane to continue cardiolipin synthesis. Fourth, magnesium-dependent phosphatidate cytidylyltransferase catalyzes the conversion of PA into CDP-diacylglycerol. Fifth, CDP-diacylglycerol--glycerol-3-phosphate 3-phosphatidyltransferase synthesizes phosphatidylglycerophosphate (PGP). Sixth, phosphatidylglycerophosphatase and protein-tyrosine phosphatase dephosphorylates PGP to form phosphatidylglycerol (PG). Last, cardiolipin synthase catalyzes the synthesis of cardiolipin by transferring a phosphatidyl group from a second CDP-diacylglycerol to PG. It requires a divalent metal cation cofactor.

Proteins
Glycerol-3-phosphate dehydrogenase [NAD(+)], cytoplasmic (GPD1, P21695); 1-Acyl-sn-glycerol-3-phosphate acyltransferase epsilon (AGPAT5, Q9NUQ2); Phosphatidate cytidylyltransferase 2 (CDS2, O95674); CDP-diacylglycerol--glycerol-3-phosphate 3-phosphatidyltransferase, mitochondrial (PGS1, Q32NB8); Phosphatidylglycerophosphatase and protein-tyrosine phosphatase 1 (PTPMT1, Q8WUK0); Cardiolipin synthase (CRLS1, Q9UJA2); Glycerol-3-phosphate acyltransferase

Genes in the diagram
GPAM

Metabolites
CDP-DG(a-21:0/a-21:0); Coenzyme A; Cytidine monophosphate; Cytidine triphosphate; Dihydroxyacetone phosphate; Glycerol 3-phosphate; Hydrogen Ion; Isoeicosanoyl-CoA; LysoPA(14:0/0:0); NAD; NADH; PG(16:0/16:0); Phosphate; Pyrophosphate; Tetradecanoyl-CoA ; Water

Reactions among these elements
1. Dihydroxyacetone phosphate + NADH => Glycerol 3-phosphate + NAD; enzyme: Glycerol-3-phosphate dehydrogenase [NAD(+)], cytoplasmic (GPD1)
2. Tetradecanoyl-CoA  + Glycerol 3-phosphate => Coenzyme A + LysoPA(14:0/0:0); enzyme: Glycerol-3-phosphate acyltransferase (GPAM), glycerol-3-phosphate acyltransferase

References
PMID 16678169, PMID 21173190, PMID 22409430, PMID 16460752, PMID 24549054, PMID 7772607, PMID 14702039, PMID 17974005